Benzoate degradation in Pseudomonas citronellolis
Subsystem of Pseudomonas_citronellolis_P3B5_SEED_model (roschlec/phdproject), a genome-scale metabolic model of Pseudomonas citronellolis. It holds 12 reactions and 24 genes.
The model file names no subsystems; reactions are grouped by the subsystem or pathway that their identifiers have in BiGG, VMH, KEGG or MetaCyc, so a group may be only a fragment of its pathway.

1. (S)-3-Hydroxybutanoyl-CoA:NADP+ oxidoreductase, EC 1.1.1.157
   NADP + (S)-3-Hydroxybutyryl-CoA <=> NADPH + H+ + Acetoacetyl-CoA  (cytosol_0)
   Genes: (fig|53408.12.peg.4229 or fig|53408.12.peg.3223 or fig|53408.12.peg.6159) or (fig|53408.12.peg.4229 or fig|53408.12.peg.3223 or fig|53408.12.peg.6159)

2. 2,3-dihydroxybenzenesulfonate 2,3-dioxygenase, EC 1.13.11.2
   H2O + O2 + 3-Sulfocatechol <=> 2 H+ + Sulfite + 2-Hydroxymuconate  (cytosol_0)
   Genes: fig|53408.12.peg.3748

3. benzoate 1,2-dioxygenase, EC 1.14.12.10
   NADH + O2 + H+ + Benzoate => NAD + cis-1,2-dihydroxybenzoate  (cytosol_0)
   Genes: (fig|53408.12.peg.2375 or fig|53408.12.peg.2348) or (fig|53408.12.peg.2376 or fig|53408.12.peg.2347)

4. 1R 6S 1 6 dihydroxycyclohexa 2 4 diene 1 carboxylate NAD plus oxidoreductase decarboxylating, EC 1.3.1.25
   NAD + cis-1,2-dihydroxybenzoate => NADH + CO2 + Catechol  (cytosol_0)
   Genes: fig|53408.12.peg.2350

5. Catechol:oxygen 2,3-oxidoreductase(decyclizing), EC 1.13.11.2
   O2 + Catechol <=> H+ + 2-Hydroxymuconic semialdehyde  (cytosol_0)
   Genes: fig|53408.12.peg.3748

6. Catechol:oxygen 1,2-oxidoreductase(decyclizing), EC 1.13.11.1
   O2 + Catechol => 2 H+ + cis,cis-Muconate  (cytosol_0)
   Genes: (fig|53408.12.peg.2358 or fig|53408.12.peg.2548) or (fig|53408.12.peg.2548 or fig|53408.12.peg.2358)

7. Protocatechuate:oxygen 3,4-oxidoreductase (decyclizing), EC 1.13.11.3
   O2 + Protocatechuate => 2 H+ + 3-Carboxy-cis,cis-muconate  (cytosol_0)
   Genes: fig|53408.12.peg.1308 or fig|53408.12.peg.1307

8. 2-Carboxy-2,5-dihydro-5-oxofuran-2-acetate lyase (decyclizing), EC 5.5.1.2
   4-Carboxymuconolactone <=> H+ + 3-Carboxy-cis,cis-muconate  (cytosol_0)
   Genes: fig|53408.12.peg.1309

9. rxn03871, EC 3.1.2.-
   H2O + 2-Oxocyclohexane-1-carbonyl-CoA <=> 2 H+ + Pimeloyl-CoA  (cytosol_0)
   Genes: fig|53408.12.peg.4711

10. 4-Carboxymuconolactone carboxy-lyase, EC 4.1.1.44
   H+ + 4-Carboxymuconolactone => CO2 + 3-oxoadipate-enol-lactone  (cytosol_0)
   Genes: fig|53408.12.peg.1310 or fig|53408.12.peg.1149 or fig|53408.12.peg.398 or fig|53408.12.peg.2659

11. 4-Carboxymethylbut-3-en-4-olide enol-lactonohydrolase, EC 3.1.1.24
   H2O + 3-oxoadipate-enol-lactone => H+ + 3-Oxoadipate  (cytosol_0)
   Genes: fig|53408.12.peg.811 or fig|53408.12.peg.883 or fig|53408.12.peg.3280 or fig|53408.12.peg.401 or fig|53408.12.peg.4483

12. rxn03898, EC 1.14.12.10
   NADPH + O2 + H+ + Benzoate => NADP + cis-1,2-dihydroxybenzoate  (cytosol_0)
   Genes: (fig|53408.12.peg.2348 or fig|53408.12.peg.2375) or (fig|53408.12.peg.2376 or fig|53408.12.peg.2347)

Genes: fig|53408.12.peg.4229, fig|53408.12.peg.3223, fig|53408.12.peg.6159, fig|53408.12.peg.3748, fig|53408.12.peg.2350, fig|53408.12.peg.2358, fig|53408.12.peg.2548, fig|53408.12.peg.2375, fig|53408.12.peg.2348, fig|53408.12.peg.2376, fig|53408.12.peg.2347, fig|53408.12.peg.1308, fig|53408.12.peg.1307, fig|53408.12.peg.4711, fig|53408.12.peg.1310, fig|53408.12.peg.1149, fig|53408.12.peg.398, fig|53408.12.peg.2659, fig|53408.12.peg.1309, fig|53408.12.peg.811, fig|53408.12.peg.883, fig|53408.12.peg.3280, fig|53408.12.peg.401, fig|53408.12.peg.4483